Fructose and mannose metabolism in an organism or community that the file does not name
Subsystem of iVM679 (opencobra/m_model_collection), a genome-scale metabolic model of an organism or community that the file does not name. It holds 3 reactions.
The model file names no subsystems; reactions are grouped by the subsystem or pathway that their identifiers have in BiGG, VMH, KEGG or MetaCyc, so a group may be only a fragment of its pathway.

1. GDP-L-fucose synthase, EC 1.1.1.271
   h + nadph + gdpddman → gdpfuc + nadp  (cytoplasm)

2. mannose-1-phosphate guanylyltransferase (GDP) reversible
   h + man1p + gdp ⇌ gdpmann + pi  (cytoplasm)

3. D-Fructose 1-phosphate D-glyceraldehyde-3-phosphate-lyase, EC 4.1.2.13
   f1p ⇌ dhap + glyald  (cytoplasm)